# Cardiolipin Biosynthesis CL(i-13:0/a-13:0/18:2(9Z,11Z)/i-17:0)[rac] (SMP0408552)

Organism: Mus musculus
Category: Metabolite Pathway / Metabolic

## Summary
Cardiolipin (CL) is an important component of the inner mitochondrial membrane where it constitutes about 20% of the total lipid composition. It is essential for the optimal function of numerous enzymes that are involved in mitochondrial energy metabolism (Wikipedia). Cardiolipin biosynthesis occurs mainly in the mitochondria, but there also exists an alternative synthesis route for CDP-diacylglycerol that takes place in the endoplasmic reticulum. This second route may supplement this pathway. All membrane-localized enzymes are coloured dark green in the image. First, dihydroxyacetone phosphate (or glycerone phosphate) from glycolysis is used by the cytosolic enzyme glycerol-3-phosphate dehydrogenase [NAD(+)] to synthesize sn-glycerol 3-phosphate. Second, the mitochondrial outer membrane enzyme glycerol-3-phosphate acyltransferase esterifies an acyl-group to the sn-1 position of sn-glycerol 3-phosphate to form 1-acyl-sn-glycerol 3-phosphate (lysophosphatidic acid or LPA). Third, the enzyme 1-acyl-sn-glycerol-3-phosphate acyltransferase converts LPA into phosphatidic acid (PA or 1,2-diacyl-sn-glycerol 3-phosphate) by esterifying an acyl-group to the sn-2 position of the glycerol backbone. PA is then transferred to the inner mitochondrial membrane to continue cardiolipin synthesis. Fourth, magnesium-dependent phosphatidate cytidylyltransferase catalyzes the conversion of PA into CDP-diacylglycerol. Fifth, CDP-diacylglycerol--glycerol-3-phosphate 3-phosphatidyltransferase synthesizes phosphatidylglycerophosphate (PGP). Sixth, phosphatidylglycerophosphatase and protein-tyrosine phosphatase dephosphorylates PGP to form phosphatidylglycerol (PG). Last, cardiolipin synthase catalyzes the synthesis of cardiolipin by transferring a phosphatidyl group from a second CDP-diacylglycerol to PG. It requires a divalent metal cation cofactor.

## References
PMID 3027100, PMID 3755721, PMID 3015943, PMID 1721057, PMID 16682971, PMID 16141072